One subsystem of 1496.5909.PATRIC.KEGGprot.bhi (csbl/cdifficile_diet_interactions), a genome-scale metabolic model of an organism or community that the file does not name: 15 reactions and 21 genes.
The model file names no subsystems; reactions are grouped by the subsystem or pathway that their identifiers have in BiGG, VMH, KEGG or MetaCyc, so a group may be only a fragment of its pathway.
The model names genes by KEGG entries, such as cdf:CD630_15480. These are probably homologs, not this organism's own genes.

- PRPP + ATP → Phosphoribosyl-ATP + PPi + H+ in the cytosol. Phosphoribosyladenosine Triphosphate:Pyrophosphate Phosphoribosyltransferase (EC 2.4.2.17), encoded by cdf:CD630_15480 or cdc:CD196_1419.
- H2O + Phosphoribosyl-ATP → Phosphoribosyl-AMP + PPi + 2 H+ in the cytosol. Phosphoribosyl-Atp Pyrophosphatase (EC 3.6.1.31), encoded by cdc:CD196_1426.
- H2O + Phosphoribosyl-AMP ⇌ phosphoribosylformiminoaicar-phosphate in the cytosol. 1-(5-phospho-D-ribosyl)-AMP 1,6-hydrolase (EC 3.5.4.19), encoded by cdc:CD196_1426.
- phosphoribosylformiminoaicar-phosphate ⇌ phosphoribulosylformimino-AICAR-phosphate in the cytosol. 1-(5-Phosphoribosyl)-5-[(5-Phosphoribosylamino)Methylideneamino]Imidazole-4-Carboxamide Ketol-Isomerase (EC 5.3.1.16), encoded by cdc:CD196_1424.
- phosphoribulosylformimino-AICAR-phosphate + L-Glutamine → D-erythro-imidazol-glycerol-phosphate + AICAR + L-Glutamate + H+ in the cytosol. GLUTAMIDOTRANS-RXN (EC 2.4.2.-, 4.1.3.-, 4.3.2.10), encoded by cdc:CD196_1423 or cdc:CD196_1425.
- imidazole acetol-phosphate + L-Glutamate ⇌ 2-Oxoglutarate + L-histidinol-phosphate in the cytosol. 5-Amino-2-oxopentanoate:2-oxoglutarate aminotransferase (EC 2.6.1.9), encoded by tep:TepRe1_2041 or cdf:CD630_15490 or cdc:CD196_2064.
- L-histidinol-phosphate + H2O → L-Histidinol + Phosphate in the cytosol. HISTIDPHOS-RXN (EC 3.1.3.15), encoded by cdc:CD196_2054 or meku:HUW50_06775 or pste:PSTEL_21570 or cdc:CD196_0950 or ert:EUR_24750 or cdc:CD196_0683.
- NAD + L-Histidinol ⇌ NADH + H+ + L-Histidinal in the cytosol. Histidinol dehydrogenase (EC 1.1.1.23), encoded by cdf:CD630_15820.
- L-Histidinal + H2O + NAD ⇌ L-Histidine + NADH + 2 H+ in the cytosol. Histidinal dehydrogenase (EC 1.1.1.23), encoded by cdf:CD630_15820.
- L-Histidine → Urocanate + NH3 in the cytosol. L-Histidine Ammonia-Lyase (Urocanate-Forming) (EC 4.3.1.3), no gene assigned.
- 4-Imidazolone-5-propanoate ⇌ Urocanate + H2O in the cytosol. 4,5-Dihydro-4-oxo-5-imidazolepropanoate hydro-lyase (EC 4.2.1.49), no gene assigned.
- 5-Formiminotetrahydrofolate + L-Glutamate ⇌ N-Formimino-L-glutamate + Tetrahydrofolate in the cytosol. 5-Formiminotetrahydrofolate:L-glutamate N-formiminotransferase (EC 2.1.2.5), encoded by bbau:AEM51_01765.
- D-erythro-imidazol-glycerol-phosphate → H2O + imidazole acetol-phosphate in the cytosol. D-erythro-1-(Imidazol-4-yl)glycerol 3-phosphate hydro-lyase (EC 4.2.1.19), encoded by cdc:CD196_1422.
- 4-Imidazolone-5-propanoate + H2O → N-Formimino-L-glutamate in the cytosol. 4-imidazolone-5-propanoate amidohydrolase (EC 3.5.2.7), encoded by tpk:JO40_03860 or abi:Aboo_1291.
- Imidazole acetaldehyde + H2O + NAD ⇌ 4-Imidazoleacetate + NADH + 2 H+ in the cytosol. Imidazole acetaldehyde:NAD+ oxidoreductase (EC 1.2.1.3), encoded by cdc:CD196_2070.

Subsystem: Histidine metabolism